Alanine, aspartate and glutamate metabolism in Saccharomyces cerevisiae
Subsystem of Saccharomyces cerevisiae (baker's yeast) SEED model (ModelSEED/ProjectNotebooks), a genome-scale metabolic model of Saccharomyces cerevisiae. It holds 21 reactions and 23 genes.
The model file names no subsystems; reactions are grouped by the subsystem or pathway that their identifiers have in BiGG, VMH, KEGG or MetaCyc, so a group may be only a fragment of its pathway.

1. L-1-Pyrroline-5-carboxylate:NAD+ oxidoreductase, EC 1.5.1.12
   2 H2O + NAD + 1-Pyrroline-5-carboxylate -> NADH + L-Glutamate + H+  (cytosol)
   Genes: unknown gene

2. L-Aspartate:2-oxoglutarate aminotransferase, EC 2.6.1.1
   2-Oxoglutarate + L-Aspartate <-> L-Glutamate + Oxaloacetate  (cytosol)
   Genes: AAT2 [YLR027C]

3. L-Aspartate:2-oxoglutarate aminotransferase, EC 2.6.1.1
   2-Oxoglutarate + L-Aspartate <-> L-Glutamate + Oxaloacetate  (cytosol)
   Genes: AAT2 [YLR027C]

4. L-Aspartate:2-oxoglutarate aminotransferase, EC 2.6.1.1
   2-Oxoglutarate + L-Aspartate <-> L-Glutamate + Oxaloacetate  (cytosol)
   Genes: AAT2 [YLR027C]

5. L-Alanine:2-oxoglutarate aminotransferase, EC 2.6.1.2
   2-Oxoglutarate + L-Alanine <-> Pyruvate + L-Glutamate  (cytosol)
   Genes: ALT1 [YLR089C]

6. L-Alanine:2-oxoglutarate aminotransferase, EC 2.6.1.2
   2-Oxoglutarate + L-Alanine <-> Pyruvate + L-Glutamate  (cytosol)
   Genes: ALT1 [YLR089C]

7. L-Alanine:glyoxylate aminotransferase, EC 2.6.1.44
   L-Alanine + Glyoxalate <-> Pyruvate + Glycine  (cytosol)
   Genes: AGX1 [YFL030W]

8. L-Glutamate:NADP+ oxidoreductase (deaminating), EC 1.4.1.3
   H2O + NADP + L-Glutamate <-> NADPH + NH3 + 2-Oxoglutarate + H+  (cytosol)
   Genes: GDH3 [YAL062W] or GDH1 [YOR375C]

9. L-glutamate:NAD+ oxidoreductase (transaminating), EC 1.4.1.14
   NADH + 2-Oxoglutarate + L-Glutamine + H+ -> NAD + 2 L-Glutamate  (cytosol)
   Genes: GLT1 [YDL171C]

10. L-Glutamate:NAD+ oxidoreductase (deaminating), EC 1.4.1.2
   H2O + NAD + L-Glutamate -> NADH + NH3 + 2-Oxoglutarate + H+  (cytosol)
   Genes: GDH2 [YDL215C]

11. 4-Aminobutanoate:2-oxoglutarate aminotransferase, EC 2.6.1.19
   2-Oxoglutarate + GABA -> L-Glutamate + 4-Oxobutanoate  (cytosol)
   Genes: UGA1 [YGR019W]

12. L-Glutamate 1-carboxy-lyase, EC 4.1.1.15
   L-Glutamate + H+ -> CO2 + GABA  (cytosol)
   Genes: GAD1 [YMR250W]

13. L-Glutamate:ammonia ligase (ADP-forming), EC 6.3.1.2
   ATP + NH3 + L-Glutamate -> ADP + Phosphate + L-Glutamine + H+  (cytosol)
   Genes: GLN1 [YPR035W]

14. L-aspartate:L-glutamine amido-ligase (AMP-forming), EC 6.3.5.4
   H2O + ATP + L-Aspartate + L-Glutamine -> PPi + AMP + L-Glutamate + L-Asparagine  (cytosol)
   Genes: ASN2 [YGR124W] or ASN1 [YPR145W] or YML096W

15. L-Asparagine amidohydrolase, EC 3.5.1.1
   H2O + L-Asparagine -> NH3 + L-Aspartate  (cytosol)
   Genes: ASP3-4 [YLR160C] or ASP3-3 [YLR158C] or ASP3-2 [YLR157C] or ASP3-1 [YLR155C]

16. L-Citrulline:L-aspartate ligase (AMP-forming), EC 6.3.4.5
   ATP + L-Aspartate + Citrulline <-> PPi + AMP + L-Argininosuccinate  (cytosol)
   Genes: ARG1 [YOL058W]

17. N-(L-Argininosuccinate) arginie-lyase, EC 4.3.2.1
   L-Argininosuccinate <-> L-Arginine + Fumarate  (cytosol)
   Genes: ARG4 [YHR018C]

18. L-Asparagine amidohydrolase, EC 3.5.1.1
   H2O + L-Asparagine -> NH3 + L-Aspartate  (cytosol)
   Genes: ASP3-4 [YLR160C] or ASP3-3 [YLR158C] or ASP3-2 [YLR157C] or ASP3-1 [YLR155C]

19. L-Glutamine amidohydrolase, EC 3.5.1.2
   H2O + L-Glutamine -> NH3 + L-Glutamate  (cytosol)
   Genes: unknown gene

20. L-Glutamine:D-fructose-6-phosphate aminotransferase (hexose, EC 2.6.1.16
   L-Glutamine + D-fructose-6-phosphate -> L-Glutamate + D-Glucosamine phosphate  (cytosol)
   Genes: GFA1 [YKL104C] or YMR084W or YMR085W

21. Succinate-semialdehyde:NADP+ oxidoreductase, EC 1.2.1.16
   H2O + NADP + 4-Oxobutanoate -> NADPH + Succinate + 2 H+  (cytosol)
   Genes: UGA2 [YBR006W]